N-glycan degradation in Salmonella enterica subsp enterica serovar Enteritidis str 642044 8 1
Subsystem of AGORA2 Salmonella enterica subsp enterica serovar Enteritidis str 642044 8 1, a genome-scale metabolic model of Salmonella enterica subsp enterica serovar Enteritidis str 642044 8 1, version 2.01. It holds 7 reactions and 8 genes.

reaction | equation | compartment | EC | gene rule | PMID
alpha-L-fucoside fucohydrolase | alpha-L-Fucoside + H2O <-> L-fucose + alcohol | cytosol | - | WP_000024767.1 | -
CMP-N-acetylneuraminate:alpha-N-acetylneuraminyl-2,3-beta-D-galactoside alpha-2,8-N-acetylneuraminyltransferase | CMP-N-acetyl-beta-neuraminate(2-) + alpha-N-acetylneuraminosyl-(2->3)-beta-D-galactosyl-(1->4)-beta-D-glucosylceramide(1-) <-> CMP + GD3 + H+ | cytosol | - | WP_000348077.1 or SEEE4441_RS44715 | -
CMP-N-acetylneuraminate:alpha-N-acetylneuraminyl-2,3-beta-D-galactoside alpha-2,8-N-acetylneuraminyltransferase | alpha-N-Acetylneuraminyl-2,3-beta-D-galactosyl-R + CMP-N-acetyl-beta-neuraminate(2-) <-> alpha-N-Acetylneuraminyl-2,8-alpha-N-acetylneuraminyl-2,3-beta-D- galactosyl-R + CMP + H+ | cytosol | - | WP_000348077.1 or SEEE4441_RS44715 | -
Acylneuraminyl hydrolase | N-acetylneuraminate + GT1b <-> GQ1 + H2O | cytosol | - | WP_000871548.1 or SEEE4441_RS37675 | -
Acylneuraminyl hydrolase | N-acetylneuraminate + D-galactosyl-N-acylsphingosine + H+ <-> N-Acetylneuraminyl-Galactosylceramide + H2O | cytosol | - | SEEE4441_RS37675 or WP_000871548.1 | -
Dolichyl-beta-D-mannosyl-phosphate dolichylphosphohydrolase | Dolichyl phosphate D-mannose, human liver homolog + 10 H2O <-> dolichyl phosphate(2-) + 10 H+ + 10 D-Mannose | cytosol | - | WP_000595624.1 | -
UDP-alpha-D-galactose:D-galactosyl-(1->4)-beta-D-glucosyl-R 3-beta-galactosyltransferase | D-Galactosyl-1,4-beta-D-glucosyl-R + UDP-D-galactose(2-) <-> D-Galactosyl-1,3-beta-D-galactosyl-1,4-beta-D-glucosyl-R + H+ + UDP | cytosol | - | WP_000741216.1 or SEEE4441_RS28450 | -